Toluene degradation in Shewanella mangrovi
Subsystem of 1515746.3 (emmamglass/ProbioticsAndWomensHealth), a genome-scale metabolic model of Shewanella mangrovi. It holds 5 reactions and 9 genes.
The model file names no subsystems; reactions are grouped by the subsystem or pathway that their identifiers have in BiGG, VMH, KEGG or MetaCyc, so a group may be only a fragment of its pathway.
Identifiers like lgl:AO203_08880 are KEGG genes, often of other species, which seem to stand in for this genome's matching genes.

reaction | equation | compartment | EC | gene rule | PMID
Dienelactone Hydrolase | 2-Chloro-5-methyl-cis-dienelactone + H2O ⇌ 2-Chloro-5-methylmaleylacetate + H+ | cytosol | 3.1.1.45 | lgl:AO203_08880 or vfu:vfu_A01020 or lfp:Y981_00585 or moc:BB934_10560 or calt:Cal6303_1875 or thc:TCCBUS3UF1_17280 | -
Dienelactone Hydrolase | 3-Chloro-2-methylmaleylacetate + H+ → 3-Chloro-2-methyldienelactone + H2O | cytosol | 3.1.1.45 | lgl:AO203_08880 or vfu:vfu_A01020 or lfp:Y981_00585 or moc:BB934_10560 or calt:Cal6303_1875 or thc:TCCBUS3UF1_17280 | -
Toluene,NADPH:oxogen oxidoreductase (2-hydroxylating) | Toluol + NADPH + O2 + H+ → o-Cresol + H2O + NADP | cytosol | 1.14.13.7 | achi:CDG60_14320 or adv:DJ533_11015 | -
o-Cresol,NADPH:oxogen oxidoreductase (2-hydroxylating) | NADPH + O2 + H+ + o-Cresol → 3-Methylcatechol + H2O + NADP | cytosol | 1.14.13.7 | achi:CDG60_14320 or adv:DJ533_11015 | -
Aromatic Alcohol:Nad+ Oxidoreductase | Phenylcarbinol + NAD ⇌ Benzaldehyde + NADH + H+ | cytosol | 1.1.1.90 | slm:BIZ42_07025 | -

Genes: lgl:AO203_08880, vfu:vfu_A01020, lfp:Y981_00585, moc:BB934_10560, calt:Cal6303_1875, thc:TCCBUS3UF1_17280, achi:CDG60_14320, adv:DJ533_11015, slm:BIZ42_07025